One subsystem of Path2Models BMID000000142253, a genome-scale metabolic model of Listeria monocytogenes La111: 18 reactions and 41 genes.
The model assigns no subsystems; reactions are grouped by the KEGG pathway of their KEGG reaction, so a group may be only a fragment of its pathway. Arrows are two-way because the pipeline did not curate directions.

1. D-fructose-1,6-bisphosphate D-glyceraldehyde-3-phosphate-lyase (glycerone-phosphate-forming), EC 4.1.2.13
   D-fructofuranose 1,6-bisphosphate(4-) <=> D-glyceraldehyde 3-phosphate + glycerone phosphate  (intracellular)
   Genes: BN418_0401 or BN418_2571 or BN418_2572 or BN418_3023
   KEGG R01068, R01070

2. D-glyceraldehyde-3-phosphate aldose-ketose-isomerase, EC 5.3.1.1
   glycerone phosphate <=> D-glyceraldehyde 3-phosphate  (intracellular)
   Genes: BN418_0387 or BN418_2908
   KEGG R01015

3. D-Fructose 1-phosphate D-glyceraldehyde-3-phosphate-lyase, EC 4.1.2.13
   D-glyceraldehyde + glycerone phosphate <=> D-fructofuranose 1-phosphate(2-)  (intracellular)
   Genes: BN418_0401 or BN418_2571 or BN418_2572 or BN418_3023
   KEGG R02568

4. Protein-N(pai)-phosphohistidine:sugar N(pai)-phosphotransferase, EC 2.7.1.69
   2 H(+) + Protein histidine + D-fructofuranose 1-phosphate(2-) <=> beta-D-fructofuranose + Protein N(pi)-phospho-L-histidine  (intracellular)
   Genes: BN418_0400 or BN418_0452 or BN418_0490 or BN418_2573 or BN418_2760 or BN418_3234
   KEGG R03232

5. Protein-N(pai)-phosphohistidine:sugar N(pai)-phosphotransferase, EC 2.7.1.69
   2 H(+) + Protein histidine + D-sorbitol-6-phosphate <=> D-mannitol + Protein N(pi)-phospho-L-histidine  (intracellular)
   Genes: BN418_3313 or BN418_3317
   KEGG R02704

6. Protein-N(pai)-phosphohistidine:sugar N(pai)-phosphotransferase, EC 2.7.1.69
   2 H(+) + D-mannopyranose 6-phosphate(2-) + Protein histidine <=> D-mannopyranose + Protein N(pi)-phospho-L-histidine  (intracellular)
   Genes: BN418_0023 or BN418_0024 or BN418_0025 or BN418_0026 or BN418_0098 or BN418_0099 or BN418_0100 or BN418_0902 or BN418_0903 or BN418_0904 or BN418_0905 or BN418_2398 or BN418_2401 or BN418_2402 or BN418_2403
   KEGG R02630

7. Protein-N(pai)-phosphohistidine:sugar N(pai)-phosphotransferase, EC 2.7.1.69
   2 H(+) + D-glucitol 6-phosphate + Protein histidine <=> D-glucitol + Protein N(pi)-phospho-L-histidine  (intracellular)
   Genes: BN418_0620 or BN418_0621 or BN418_0622
   KEGG R05820

8. ATP:D-mannose 6-phosphotransferase, EC 2.7.1.1, 2.7.1.7
   H(+) + D-mannopyranose 6-phosphate(2-) + ADP <=> D-mannopyranose + ATP  (intracellular)
   Genes: BN418_0023 or BN418_0024 or BN418_0025 or BN418_0026 or BN418_0098 or BN418_0099 or BN418_0100 or BN418_0902 or BN418_0903 or BN418_0904 or BN418_0905 or BN418_2398 or BN418_2401 or BN418_2402 or BN418_2403
   KEGG R01326

9. ATP:D-fructose 6-phosphotransferase, EC 2.7.1.1, 2.7.1.4
   H(+) + ADP + beta-D-fructofuranose 6-phosphate(2-) <=> beta-D-fructofuranose + ATP  (intracellular)
   Genes: BN418_0949
   KEGG R00760, R00867

10. ATP:D-fructose 1-phosphotransferase, EC 2.7.1.3
   H(+) + ADP + D-fructofuranose 1-phosphate(2-) <=> beta-D-fructofuranose + ATP  (intracellular)
   Genes: BN418_0400 or BN418_0452 or BN418_0490 or BN418_2573 or BN418_2760 or BN418_3234
   KEGG R00866

11. ATP:D-fructose-1-phosphate 6-phosphotransferase, EC 2.7.1.56
   H(+) + D-fructofuranose 1,6-bisphosphate(4-) + ADP <=> ATP + D-fructofuranose 1-phosphate(2-)  (intracellular)
   Genes: BN418_2519 or BN418_2761
   KEGG R02071

12. L-Rhamnulose-1-phosphate lactaldehyde-lyase, EC 4.1.2.19
   (S)-lactaldehyde + glycerone phosphate <=> L-rhamnulose 1-phosphate(2-)  (intracellular)
   Genes: BN418_3376
   KEGG R02263

13. ATP:L-rhamnulose 1-phosphotransferase, EC 2.7.1.5
   H(+) + L-rhamnulose 1-phosphate(2-) + ADP <=> L-rhamnulose + ATP  (intracellular)
   Genes: BN418_3378
   KEGG R03014

14. L-Rhamnose ketol-isomerase, EC 5.3.1.14
   L-rhamnulose <=> L-rhamnopyranose  (intracellular)
   Genes: BN418_3377
   KEGG R02437

15. ATP:D-fructose-6-phosphate 1-phosphotransferase, EC 2.7.1.11
   H(+) + D-fructofuranose 1,6-bisphosphate(4-) + ADP <=> ATP + beta-D-fructofuranose 6-phosphate(2-)  (intracellular)
   Genes: BN418_1839 or BN418_0981
   KEGG R00756, R04779

16. D-Fructose-1,6-bisphosphate 1-phosphohydrolase, EC 3.1.3.11
   H2O + D-fructofuranose 1,6-bisphosphate(4-) <=> beta-D-fructofuranose 6-phosphate(2-) + phosphate  (intracellular)
   Genes: BN418_0981 or BN418_1839
   KEGG R00762, R04780

17. D-mannose-6-phosphate aldose-ketose-isomerase, EC 5.3.1.8
   beta-D-fructofuranose 6-phosphate(2-) <=> D-mannopyranose 6-phosphate(2-)  (intracellular)
   Genes: BN418_2540
   KEGG R00772, R01819

18. diphosphate:D-fructose-6-phosphate 1-phosphotransferase, EC 2.7.1.90
   H(+) + D-fructofuranose 1,6-bisphosphate(4-) + phosphate <=> diphosphate(3-) + beta-D-fructofuranose 6-phosphate(2-)  (intracellular)
   Genes: BN418_0981 or BN418_1839
   KEGG R00764, R02073

Subsystem: Fructose and mannose metabolism